# Cardiolipin Biosynthesis CL(i-13:0/17:0/19:0/23:0) (SMP0224885)

Organism: Homo sapiens
Category: Metabolite Pathway / Metabolic

## Summary
Cardiolipin (CL) is an important component of the inner mitochondrial membrane where it constitutes about 20% of the total lipid composition. It is essential for the optimal function of numerous enzymes that are involved in mitochondrial energy metabolism (Wikipedia). Cardiolipin biosynthesis occurs mainly in the mitochondria, but there also exists an alternative synthesis route for CDP-diacylglycerol that takes place in the endoplasmic reticulum. This second route may supplement this pathway. All membrane-localized enzymes are coloured dark green in the image. First, dihydroxyacetone phosphate (or glycerone phosphate) from glycolysis is used by the cytosolic enzyme glycerol-3-phosphate dehydrogenase [NAD(+)] to synthesize sn-glycerol 3-phosphate. Second, the mitochondrial outer membrane enzyme glycerol-3-phosphate acyltransferase esterifies an acyl-group to the sn-1 position of sn-glycerol 3-phosphate to form 1-acyl-sn-glycerol 3-phosphate (lysophosphatidic acid or LPA). Third, the enzyme 1-acyl-sn-glycerol-3-phosphate acyltransferase converts LPA into phosphatidic acid (PA or 1,2-diacyl-sn-glycerol 3-phosphate) by esterifying an acyl-group to the sn-2 position of the glycerol backbone. PA is then transferred to the inner mitochondrial membrane to continue cardiolipin synthesis. Fourth, magnesium-dependent phosphatidate cytidylyltransferase catalyzes the conversion of PA into CDP-diacylglycerol. Fifth, CDP-diacylglycerol--glycerol-3-phosphate 3-phosphatidyltransferase synthesizes phosphatidylglycerophosphate (PGP). Sixth, phosphatidylglycerophosphatase and protein-tyrosine phosphatase dephosphorylates PGP to form phosphatidylglycerol (PG). Last, cardiolipin synthase catalyzes the synthesis of cardiolipin by transferring a phosphatidyl group from a second CDP-diacylglycerol to PG. It requires a divalent metal cation cofactor.

## References
PMID 16678169, PMID 21173190, PMID 22409430, PMID 18238778, PMID 16460752, PMID 24549054, PMID 7772607, PMID 14702039, PMID 17974005